One subsystem of draft (petemeng/metagenomics-best-practices), a genome-scale metabolic model of an organism or community that the file does not name: 3 reactions and 1 gene.
The model file names no subsystems; reactions are grouped by the subsystem or pathway that their identifiers have in BiGG, VMH, KEGG or MetaCyc, so a group may be only a fragment of its pathway.

1. Dihydrodipicolinate reductase (NADH) reversible, EC 1.3.1.26
   2,3-Dihydrodipicolinate + H+ + NADH → NAD+ + 2,3,4,5-Tetrahydrodipicolinate  (cytosol)
   Genes: SGB_021__k141_27481_15
   MetaNetX MNXR134417

2. HCITI
   2 Hydroxybutane 1 2 4 tricarboxylate C7H7O7 ⇌ Homoisocitrate C7H7O7  (cytosol)

3. HICITD
   Homoisocitrate C7H7O7 + NAD+ ⇌ 2 Oxoadipate + CO2 + 3 H+ + NADH  (cytosol)

Subsystem: Lysine biosynthesis